AGORA2 Staphylococcus aureus M0237: Reactions with no subsystem
Organism: Staphylococcus aureus M0237
13 reactions and 19 genes.

1. ATP synthase (four protons for one ATP), EC 3.6.3.14
   ADP [cytosol] + 4 proton [extracellular space] + hydrogenphosphate [cytosol] → ATP [cytosol] + Water [cytosol] + 3 proton [cytosol]
   Genes: SY5_RS14690 and SY5_RS14675 and SY5_RS14685 and SY5_RS14695 and SY5_RS14680 and unknown genes

2. cytochrome oxidase bd (ubiquinol-8: 2 protons), EC 1.10.3.14
   2 proton [cytosol] + 0.5 O2 [cytosol] + Ubiquinol-8 [cytosol] → Water [cytosol] + 2 proton [extracellular space] + Ubiquinone-8 [cytosol]
   Genes: 1157017.3.1072.peg or 1157017.3.1073.peg

3. hydrogenase (ubiquinone-8: 2 protons), EC 1.12.99.6
   Hydrogen [cytosol] + 2 proton [cytosol] + Ubiquinone-8 [cytosol] → 2 proton [extracellular space] + Ubiquinol-8 [cytosol]
   Genes: unknown genes and SY5_RS09505 and unknown genes

4. NADH dehydrogenase (ubiquinone-8 ), EC 1.6.5.3
   proton + Nicotinamide adenine dinucleotide - reduced + Ubiquinone-8 → Nicotinamide adenine dinucleotide + Ubiquinol-8  (cytosol)
   Genes: (SY5_RS08785 or SY5_RS08800) or SY5_RS06305

5. Nitrate reductase (Ubiquinol-8), EC 1.7.99.4
   2 proton [cytosol] + Nitrate [cytosol] + Ubiquinol-8 [cytosol] → Water [cytosol] + 2 proton [extracellular space] + Nitrite [cytosol] + Ubiquinone-8 [cytosol]
   Genes: 1157017.3.2382_3.peg or 1157017.3.2383_4.peg or 1157017.3.2384_2.peg or 1157017.3.2385_1.peg

6. Cytochrome oxidase, proton pump (Menaquinol), EC 1.10.3.12
   4 proton [cytosol] + Menaquinol 8 [cytosol] + 0.5 O2 [cytosol] → Water [cytosol] + 4 proton [extracellular space] + Menaquinone 8 [cytosol]
   Genes: 1157017.3.1044_10.peg or 1157017.3.1045_9.peg or 1157017.3.1046_11.peg or 1157017.3.1047_12.peg

7. NADH dehydrogenase (menaquinone-8 & 0 protons), EC 1.6.5.3
   proton + Menaquinone 8 + Nicotinamide adenine dinucleotide - reduced → Menaquinol 8 + Nicotinamide adenine dinucleotide  (cytosol)
   Genes: (SY5_RS08785 or SY5_RS08800) or SY5_RS06305

8. cytochrome oxidase bd (menaquinol-8: 2 protons), EC 1.10.3.12
   2 proton [cytosol] + Menaquinol 8 [cytosol] + 0.5 O2 [cytosol] → Water [cytosol] + 2 proton [extracellular space] + Menaquinone 8 [cytosol]
   Genes: 1157017.3.1072.peg or 1157017.3.1073.peg

9. bio1
   0.0079397 10-Formyltetrahydrofolate + 0.0079397 2-Demethylmenaquinone 8 + 0.0079397 5-Methyltetrahydrofolate + 0.0079397 acyl carrier protein + 0.0018061 Peptidoglycan polymer (n subunits) + 0.0079397 Adenosylcobalamin + 0.0018061 Anteisoheptadecanoyllipoteichoic acid (n=24), linked, unsubstituted + 0.0018061 Anteisoheptadecanoyllipoteichoic acid (n=24), linked, N-acetyl-D-glucosamine + 0.0018061 Anteisoheptadecanoyllipoteichoic acid (n=24), linked, D-alanine substituted + 0.0018061 Anteisoheptadecanoyllipoteichoic acid (n=24), linked, glucose substituted + 0.26756 L-alanine + 0.0079397 S-Adenosyl-L-methionine + 0.1934 L-arginine + 0.14833 L-asparagine + 0.14833 L-aspartate + 41.2914 ATP + 0.0079397 calcium(2+) + 0.0079397 Chloride + 0.0085871 cardiolipin (tetraoctadecanoyl, n-C18:0) + 0.0085871 cardiolipin (14-methyl-hexadecanoyl, anteiso-C17) + 0.0085871 cardiolipin (15-methyl-hexadecanoyl, iso-C17) + 0.0079397 Coenzyme A + 0.0079397 Co2+ + 0.026124 CTP + 0.0079397 Cu2+ + 0.056954 L-cysteine + 0.018008 dATP + 0.0088698 dCTP + 0.0088698 dGTP + DNA replication + 0.018008 dTTP + 0.0079397 Flavin adenine dinucleotide oxidized + 0.0079397 Fe2+ + 0.0079397 Fe3+ + 0.261 L-glutamine + 0.261 L-glutamate + 0.40933 Glycine + 0.0018061 glycerol teichoic acid (n=45), linked, unsubstituted + 0.0018061 glycerol teichoic acid (n=45), linked, D-ala substituted + 0.0018061 glycerol teichoic acid (n=45), linked, glucose substituted + 0.0079397 Reduced glutathione + 0.042403 GTP + 41.257 proton + 0.081948 L-histidine + 0.0018061 Isoheptadecanoyllipoteichoic acid (n=24), linked, unsubstituted + 0.0018061 Isoheptadecanoyllipoteichoic acid (n=24), linked, N-acetyl-D-glucosamine + 0.0018061 Isoheptadecanoyllipoteichoic acid (n=24), linked, D-alanine substituted + 0.0018061 Isoheptadecanoyllipoteichoic acid (n=24), linked, glucose substituted + 0.27043 L-isoleucine + 0.0079397 potassium + 0.34746 L-leucine + 0.3237 L-lysine + 0.1135 L-methionine + 0.0079397 magnesium + 0.0079397 Mn2+ + 0.0079397 Menaquinone 8 + 0.0079397 Nicotinamide adenine dinucleotide + 0.0079397 Nicotinamide adenine dinucleotide phosphate + 0.0085871 phosphatidylethanolamine (dioctadecanoyl, n-C18:0) + 0.0085871 Phosphatidylethanolamine (14-methyl-hexadecanoyl, anteiso-C17) + 0.0085871 Phosphatidylethanolamine (15-methyl-hexadecanoyl, iso-C17) + 0.0085871 Phosphatidylglycerol (dioctadecanoyl, n-C18:0) + 0.0085871 Phosphatidylglycerol (14-methyl-hexadecanoyl, anteiso-C17) + 0.0085871 Phosphatidylglycerol (15-methyl-hexadecanoyl, iso-C17) + 0.17619 L-phenylalanine + 0.0079397 Protoheme + 0.16103 L-proline + Protein biosynthesis + 0.0079397 Putrescine + 0.0079397 Pyridoxal 5-phosphate + 0.0079397 Ubiquinone-8 + 0.0079397 Riboflavin + RNA transcription + 0.21675 L-serine + 0.0079397 Siroheme + 0.0079397 sulfate + 0.0079397 Spermidine + 0.0018061 Stearoyllipoteichoic acid (n=24), linked, unsubstituted + 0.0018061 Stearoyllipoteichoic acid (n=24), linked, N-acetyl-D-glucosamine + 0.0018061 Stearoyllipoteichoic acid (n=24), linked, D-alanine substituted + 0.0018061 Stearoyllipoteichoic acid (n=24), linked, glucose substituted + 0.0018061 minor teichoic acid (acetylgalactosamine glucose phosphate, n=30) + 0.001806 teichuronic acid (GlcA + GalNac, 45 repeating unit) + 0.0079397 5,6,7,8-Tetrahydrofolate + 0.0079397 Thiamine diphosphate + 0.18684 L-threonine + 0.054496 L-tryptophan + 0.11104 L-tyrosine + 0.0018061 Undecaprenyl diphosphate + 0.001806 UDP-D-glucuronate + 0.028225 UTP + 0.30772 L-valine + 0.0079397 Zinc → 0.0072242 Peptidoglycan polymer (n-1 subunits) + 41.257 ADP + 0.0079397 apoprotein + Produced biomass + 0.0079397 Cobinamide + 0.0079397 5,6-Dimethylbenzimidazole + 45.354 Water + 41.2491 hydrogenphosphate + 0.1849 Diphosphate  (cytosol)

10. Nitrate reductase (Menaquinol-8), EC 1.7.99.4
   2 proton [cytosol] + Menaquinol 8 [cytosol] + Nitrate [cytosol] → Water [cytosol] + 2 proton [extracellular space] + Menaquinone 8 [cytosol] + Nitrite [cytosol]
   Genes: 1157017.3.2382_3.peg or 1157017.3.2383_4.peg or 1157017.3.2384_2.peg or 1157017.3.2385_1.peg

11. Trimethylamine N-oxide reductase (menaquinol 8), EC 1.6.6.9
   proton + Menaquinol 8 + Trimethylamine N-oxide → Water + Menaquinone 8 + trimethylamine  (cytosol)

12. NADH dehydrogenase (demethylmenaquinone-8 & 0 protons), EC 1.6.5.3
   2-Demethylmenaquinone 8 + proton + Nicotinamide adenine dinucleotide - reduced → 2-Demethylmenaquinol 8 + Nicotinamide adenine dinucleotide  (cytosol)
   Genes: (SY5_RS08800 or SY5_RS08785) or SY5_RS06305

13. Trimethylamine N-oxide reductase (demethylmenaquinol 8), EC 1.6.6.9
   2-Demethylmenaquinol 8 + proton + Trimethylamine N-oxide → 2-Demethylmenaquinone 8 + Water + trimethylamine  (cytosol)

Genes: SY5_RS14690, SY5_RS14675, SY5_RS14685, SY5_RS14695, SY5_RS14680, 1157017.3.1044_10.peg, 1157017.3.1045_9.peg, 1157017.3.1046_11.peg, 1157017.3.1047_12.peg, 1157017.3.1072.peg, 1157017.3.1073.peg, SY5_RS09505, SY5_RS08785, SY5_RS08800, SY5_RS06305, 1157017.3.2382_3.peg, 1157017.3.2383_4.peg, 1157017.3.2384_2.peg, 1157017.3.2385_1.peg